1496.5990.PATRIC.KEGGprot.bhi (csbl/cdifficile_diet_interactions): Valine, leucine and isoleucine biosynthesis
Organism: an organism or community that the file does not name
14 reactions and 9 genes.
The model file names no subsystems; reactions are grouped by the subsystem or pathway that their identifiers have in BiGG, VMH, KEGG or MetaCyc, so a group may be only a fragment of its pathway.
The model names genes by KEGG entries, such as cdf:CD630_09910. These are probably homologs, not this organism's own genes.

- 3-Isopropylmalate <=> 2-Isopropylmaleate + H2O in the cytosol. Isopropylmalate Isomerase (EC 4.2.1.33), encoded by cdf:CD630_09910 or cdf:CD630_09900.
- 2-Isopropylmalate <=> H2O + 2-Isopropylmaleate in the cytosol. Isopropylmalate Isomerase (EC 4.2.1.33), encoded by cdf:CD630_09910 or cdf:CD630_09900.
- D-Citramalate <=> H2O + Citraconate in the cytosol. (R)-2-Methylmalate Hydro-Lyase (EC 4.2.1.35), encoded by cdf:CD630_09910 or cdf:CD630_09900.
- Citraconate + H2O <=> D-erythro-3-Methylmalate in the cytosol. 2-methylmaleate hydratase, encoded by cdf:CD630_09910 or cdf:CD630_09900.
- NAD + D-erythro-3-Methylmalate => NADH + CO2 + 2-Oxobutyrate in the cytosol. (2R,3S)-3-methylmalate:NAD+ oxidoreductase (EC 1.1.1.85), encoded by cdf:CD630_09920.
- Pyruvate + H+ + 2-Oxobutyrate <=> CO2 + 2-Aceto-2-hydroxybutanoate in the cytosol. Acetolactate Synthase (EC 2.2.1.6), encoded by cdc:CD196_1437.
- 2-Aceto-2-hydroxybutanoate <=> (R)-3-Hydroxy-3-methyl-2-oxopentanoate in the cytosol. (S)-2-Aceto-2-hydroxybutanoate:NADP+ oxidoreductase (isomerizing) (EC 1.1.1.86, 5.4.99.3), encoded by cdc:CD196_1436.
- 2,3-Dihydroxy-3-methylvalerate + NADP <=> NADPH + H+ + (R)-3-Hydroxy-3-methyl-2-oxopentanoate in the cytosol. (R)-2,3-Dihydroxy-3-methylpentanoate:NADP+ oxidoreductase (EC 1.1.1.86), encoded by cdc:CD196_1436.
- NAD + 3-Isopropylmalate <=> 2-isopropyl-3-oxosuccinate + NADH + H+ in the cytosol. (2R,3S)-3-isopropylmalate:NAD+ oxidoreductase (EC 1.1.1.85), encoded by cdf:CD630_09920.
- L-Valine + Pyruvate <=> L-Alanine + 3-Methyl-2-oxobutanoate in the cytosol. Valine--Pyruvate Aminotransferase (EC 2.6.1.66), encoded by bbp:BBPR_0840.
- 3-Methyl-2-oxobutanoate + H2O + Acetyl-CoA => CoA + H+ + 2-Isopropylmalate in the cytosol. 2-Isopropylmalate Synthase (EC 2.3.3.13, 4.1.3.12), encoded by cdc:CD196_0862 or csci:HDCHBGLK_03218.
- (2S)-2-hydroxy-2-methyl-3-oxobutanoate <=> 2-Oxo-3-hydroxyisovalerate in the cytosol. (S)-2-Acetolactate methylmutase (EC 1.1.1.86, 5.4.99.3), encoded by cdc:CD196_1436.
- NADP + 2,3-Dihydroxy-isovalerate <=> NADPH + H+ + 2-Oxo-3-hydroxyisovalerate in the cytosol. (R)-2,3-Dihydroxy-3-methylbutanoate:NADP+ oxidoreductase (EC 1.1.1.86), encoded by cdc:CD196_1436.
- 2,3-Dihydroxy-3-methylvalerate => 3MOP + H2O in the cytosol. Dihydroxy-Acid Dehydratase (EC 4.2.1.9), encoded by cdc:CD196_1884.

Genes: cdf:CD630_09910, cdf:CD630_09900, cdc:CD196_0862, csci:HDCHBGLK_03218, cdf:CD630_09920, bbp:BBPR_0840, cdc:CD196_1437, cdc:CD196_1436, cdc:CD196_1884